Oxidative Phosphorylation in an organism or community that the file does not name
Subsystem of bin_37_operams (gzampieri/coco_paper), a genome-scale metabolic model of an organism or community that the file does not name. It holds 16 reactions and 19 genes.
The model file names no subsystems; reactions are grouped by the subsystem or pathway that their identifiers have in BiGG, VMH, KEGG or MetaCyc, so a group may be only a fragment of its pathway.

reaction | equation | compartment | EC | gene rule | PMID
ATPS4rpp: ATP synthase (four protons for one ATP) (periplasm) | ADP [cytosol] + Phosphate [cytosol] + 4 H+ [periplasm] => ATP [cytosol] + 3 H+ [cytosol] + H2O [cytosol] | several | 3.6.3.14 | bin_37_operams__3_402 or bin_37_operams__3_409 | -
CA2abc: Calcium transport via ABC system | ATP [cytosol] + H2O [cytosol] + Calcium [extracellular space] => ADP [cytosol] + Calcium [cytosol] + H+ [cytosol] + Phosphate [cytosol] | several | 3.6.3.8 | bin_37_operams__1_318 | -
NADPHQR2: NADPH Quinone Reductase (Ubiquinone-8) | H+ + NADPH + Ubiquinone-8 => NADP+ + Ubiquinol-8 | cytosol | - | bin_37_operams__1_413 or bin_37_operams__9_30 | -
NADPHQR4: NADPH Quinone Reductase (2-Demethylmenaquinone-8) | 2-Demethylmenaquinone 8 + H+ + NADPH => 2-Demethylmenaquinol 8 + NADP+ | cytosol | - | bin_37_operams__9_30 | -
NTRIR2x: Nitrite Reductase (NADH) | 5 H+ + 3 NADH + Nitrite => 2 H2O + 3 NAD+ + Ammonium | cytosol | 1.7.1.4 | bin_37_operams__2_343 or bin_37_operams__3_152 | -
QRr | H+ + NADPH + Ubiquinone => NADP+ + Ubiquinol | cytosol | - | bin_37_operams__1_413 | -
SUCD4: Succinate dehyrdogenase | FADH2 + Ubiquinone-8 => FAD + Ubiquinol-8 | cytosol | - | bin_37_operams__3_282 | -
TRDR: Thioredoxin reductase (NADPH) | H+ + NADPH + Oxidized thioredoxin => NADP+ + Reduced thioredoxin | cytosol | 1.8.1.9 | bin_37_operams__1_195 or bin_37_operams__1_453 or bin_37_operams__3_294 or bin_37_operams__3_81 | -
CBFC2pp: Cytochrome b6/f complex periplasm | 2 H+ [cytosol] + Plastoquinol [periplasm] + 2 Ferricytochrome c6 [periplasm] => 4 H+ [periplasm] + Plastoquinone [periplasm] + 2 Ferrocytochrome c6 [periplasm] | several | - | bin_37_operams__2_291 and bin_37_operams__3_287 | -
CYO1bpp_syn: Cytochrome c oxidase, synechocystis (2 protons) | 4 H+ [cytosol] + 0.5 O2 [periplasm] + 2 Ferrocytochrome c6 [periplasm] => 2 H+ [periplasm] + H2O [periplasm] + 2 Ferricytochrome c6 [periplasm] | several | - | - | -
CYTBD2pp: Cytochrome oxidase bd (menaquinol-8: 2 protons) (periplasm) | 2 H+ [cytosol] + Menaquinol 8 [cytosol] + 0.5 O2 [cytosol] => H2O [cytosol] + Menaquinone 8 [cytosol] + 2 H+ [periplasm] | several | - | bin_37_operams__1_319 and bin_37_operams__1_320 | -
NADH10: NADH dehydrogenase (menaquinone-8 & 0 protons) | H+ + Menaquinone 8 + NADH => Menaquinol 8 + NAD+ | cytosol | - | bin_37_operams__8_8 | -
NADH17pp: NADH dehydrogenase (menaquinone-8 & 3 protons) (periplasm) | 4 H+ [cytosol] + Menaquinone 8 [cytosol] + NADH [cytosol] => Menaquinol 8 [cytosol] + NAD+ [cytosol] + 3 H+ [periplasm] | several | 1.6.5.3 | bin_37_operams__3_133 | -
NADPHQR3: NADPH Quinone Reductase (Menaquinone-8) | H+ + Menaquinone 8 + NADPH => Menaquinol 8 + NADP+ | cytosol | - | bin_37_operams__8_8 or bin_37_operams__9_30 | -
FRD7: Fumarate reductase | Fumarate + Ubiquinol-8 => Ubiquinone-8 + Succinate | cytosol | - | bin_37_operams__3_281 | -
SUCDi: Succinate dehydrogenase (irreversible) | Ubiquinone-8 + Succinate => Fumarate + Ubiquinol-8 | cytosol | - | bin_37_operams__3_282 or (bin_37_operams__3_281 and bin_37_operams__3_282) | -

Genes: bin_37_operams__3_402, bin_37_operams__3_409, bin_37_operams__1_318, bin_37_operams__2_291, bin_37_operams__3_287, bin_37_operams__1_319, bin_37_operams__1_320, bin_37_operams__3_281, bin_37_operams__8_8, bin_37_operams__3_133, bin_37_operams__1_413, bin_37_operams__9_30, bin_37_operams__2_343, bin_37_operams__3_152, bin_37_operams__3_282, bin_37_operams__1_195, bin_37_operams__1_453, bin_37_operams__3_294, bin_37_operams__3_81